One subsystem of Lactobacillus ceti DSM 22408 (Tjmoutinho/Lactobacillus), a genome-scale metabolic model of Ligilactobacillus ceti DSM 22408: 5 reactions and 5 genes.
The model file names no subsystems; reactions are grouped by the subsystem or pathway that their identifiers have in BiGG, VMH, KEGG or MetaCyc, so a group may be only a fragment of its pathway.

- UTP + D-Tagatose 6-phosphate ⇌ UDP + H+ + D-Tagatose 1,6-biphosphate in the cytosol. UTP:D-Tagatose 6-phosphate 1-phosphotransferase (EC 2.7.1.11), encoded by 1122146_._3_._peg_._1067 or 1122146_._3_._peg_._207.
- CTP + D-Tagatose 6-phosphate ⇌ H+ + CDP + D-Tagatose 1,6-biphosphate in the cytosol. CTP:D-Tagatose 6-phosphate 1-phosphotransferase (EC 2.7.1.11), encoded by 1122146_._3_._peg_._1067 or 1122146_._3_._peg_._207.
- ATP + D-Tagatose 6-phosphate ⇌ ADP + H+ + D-Tagatose 1,6-biphosphate in the cytosol. ATP:D-tagatose-6-phosphate 1-phosphotransferase (EC 2.7.1.11, 2.7.1.144, 2.7.1.56), encoded by 1122146_._3_._peg_._649 or (1122146_._3_._peg_._1067 or 1122146_._3_._peg_._207).
- ITP + D-Tagatose 6-phosphate ⇌ H+ + IDP + D-Tagatose 1,6-biphosphate in the cytosol. ITP:D-Tagatose 6-phosphate 1-phosphotransferase (EC 2.7.1.11), encoded by 1122146_._3_._peg_._1067 or 1122146_._3_._peg_._207.
- UDP-glucose ⇌ UDP-galactose in the cytosol. UDPglucose 4-epimerase (EC 5.1.3.2), encoded by 1122146_._3_._peg_._118 or 1122146_._3_._peg_._138.

Genes: 1122146_._3_._peg_._1067, 1122146_._3_._peg_._207, 1122146_._3_._peg_._649, 1122146_._3_._peg_._118, 1122146_._3_._peg_._138

Subsystem: Galactose metabolism